blankName (saracardoso/Metabolic_Models): Glycolysis / Gluconeogenesis
Organism: Homo sapiens
40 reactions and 81 genes.

reaction | equation | compartment | EC | gene rule | PMID
MAR03905 | ethanol + NAD+ → acetaldehyde + H+ + NADH | cytosol | 1.1.1.1, 1.1.1.71 | ADHFE1 or ADH6 or PTGR3 or ADH1A or ADH7 or ADH1B or ADH5 or ADH4 or ADH1C | 10868354, 12491384, 12818203, 14674758, 15289102, 15299346, 15327949, 15682493, 15713978 Closed in the default model.
MAR04283 | acetaldehyde + H2O + NADP+ → acetate + 2 H+ + NADPH | cytosol | 1.2.1.5 | ALDH3B1 or ALDH3A1 or ALDH3B2 or ALDH1A3 | 16411662, 2060039, 7779080, 8155713, 8605195, 9228057 Closed in the default model.
MAR04097 | acetate + ATP + CoA → acetyl-CoA + AMP + PPi | cytosol | 6.2.1.1 | ACSS2 | 10843999, 11150295, 2884217, 4737256, 5995
MAR04133 | acetate + ATP + H+ → acetyl adenylate + PPi | cytosol | 6.2.1.1 | ACSS2 | 10843999, 14086739, 238571, 2901103
MAR04108 | acetyl adenylate + CoA → acetyl-CoA + AMP + H+ | cytosol | 6.2.1.1 | ACSS2 | 10843999, 14086739, 238571, 2901103
MAR03907 | ethanol + NADP+ → acetaldehyde + H+ + NADPH | cytosol | 1.1.1.2 | AKR1A1 | -
MAR04137 | CoA + NAD+ + pyruvate → acetyl-CoA + CO2 + NADH | mitochondria | 1.2.4.1, 2.3.1.12, 1.8.1.4, 1.2.1.51 | DLD and PDHX and (PDHA1 or PDHA2) and DLAT and PDHB | 11079566, 2643922, 8548923, 2249846
MAR04281 | H+ + NADH + pyruvate ⇌ L-lactate + NAD+ | peroxisome | 1.1.1.27 | LDHB or LDHA or UEVLD or LDHC or LDHAL6A or LDHAL6B | 12042361, 17045662, 7449128, 9927705
MAR08357 | acetaldehyde + H2O + NAD+ → acetate + 2 H+ + NADH | mitochondria | 1.2.1.3 | ALDH3A2 or ALDH2 or ALDH1B1 or ALDH9A1 or ALDH7A1 | -
MAR04099 | acetate + ATP + CoA → acetyl-CoA + AMP + PPi | mitochondria | 6.2.1.1 | ACSS3 or ACSS1 | 10843999, 11150295, 2884217, 4737256, 5995 Closed in the default model.
MAR04360 | H2O + methylglyoxal + NADP+ → 2 H+ + NADPH + pyruvate | cytosol | 1.2.1.49 | PTGR3 | 20958, 4383524, 4391087, 6014, 7107625, 7107626, 7144586, 7763257, 7993370
MAR04388 | H+ + NADH + pyruvate ⇌ L-lactate + NAD+ | cytosol | 1.1.1.27 | LDHB or LDHA or UEVLD or LDHC or LDHAL6A or LDHAL6B | 12042361, 17045662, 7449128, 9927705
MAR04363 | 2-phospho-D-glycerate ⇌ H2O + PEP | cytosol | 4.2.1.11 | ENO1 or ENO3 or ENO2 | 3536714, 7357031
MAR04358 | ADP + H+ + PEP → ATP + pyruvate | cytosol | 2.7.1.40 | PKM or TMEM54 or PKLR or HCN3 | 1009117, 7154942 Closed in the default model.
MAR04365 | 2-phospho-D-glycerate ⇌ 3-phospho-D-glycerate | cytosol | 5.4.2.11 | PGAM2 or PGAM1 or BPGM or PGAM4 | 2840859, 6322090, 9688259
MAR04368 | 1,3-bisphospho-D-glycerate + ADP ⇌ 3-phospho-D-glycerate + ATP | cytosol | 2.7.2.3 | CRISP3 or PGK1 or MIA3 or PGK2 | 367367, 4203909
MAR04370 | 1,3-bisphospho-D-glycerate + H2O → 3-phospho-D-glycerate + H+ + Pi | cytosol | 3.6.1.7 | ACYP1 or ACYP2 | -
MAR04371 | 1,3-bisphospho-D-glycerate → 2,3-bisphospho-D-glycerate + H+ | cytosol | 5.4.2.1, 5.4.2.4 | PGAM2 or PGAM1 or BPGM or PGAM4 | -
MAR04372 | 2,3-bisphospho-D-glycerate + H2O → 3-phospho-D-glycerate + Pi | cytosol | 3.1.3.13 | BPGM | -
MAR04373 | 1,3-bisphospho-D-glycerate + H+ + NADH ⇌ GAP + NAD+ + Pi | cytosol | 1.2.1.12 | GAPDHS or GAPDH | 12027953, 14993695, 3370218, 7144574
MAR04375 | DHAP + GAP → fructose-1,6-bisphosphate | cytosol | 4.1.2.13 | ALDOC or ALDOB or ALDOA or LOC112694756 | 10641038, 10797566, 12417303, 12676688, 1392515, 2752067 Closed in the default model.
MAR04377 | fructose-1,6-bisphosphate + H2O → fructose-6-phosphate + Pi | cytosol | 3.1.3.11 | FBP2 or FBP1 | 15295071, 214743, 3032541 Closed in the default model.
MAR04379 | ATP + fructose-6-phosphate → ADP + fructose-1,6-bisphosphate + H+ | cytosol | 2.7.1.11 | PFKP or PFKL or PFKM | 12049998, 5667967 Closed in the default model.
MAR04301 | fructose-6-phosphate + UTP → fructose-1,6-bisphosphate + H+ + UDP | cytosol | 2.7.1.11 | PFKP or PFKL or PFKM or CFAP410 | 11945275, 4276999 Closed in the default model.
MAR04381 | fructose-6-phosphate ⇌ glucose-6-phosphate | cytosol | 5.3.1.9 | GPI | 2272676, 2843500
MAR04396 | glucose-1-phosphate ⇌ glucose-6-phosphate | cytosol | 5.4.2.2, 5.4.2.5, 5.4.2.6, 5.2.2.2 | PGM1 or PGM5 or PGM2 | 600270
MAR07748 | beta-D-glucose-6-phosphate ⇌ glucose-6-phosphate | cytosol | 5.3.1.9 | GPI | -
MAR07749 | beta-D-glucose-6-phosphate ⇌ fructose-6-phosphate | cytosol | 5.3.1.9 | GPI | -
MAR04391 | DHAP ⇌ GAP | cytosol | 5.3.1.1 | TPI1 | 1168838, 15262334, 15522269, 1959537, 2339591
MAR04521 | glucose-6-phosphate + H2O → glucose + Pi | endoplasmic reticulum | 3.1.3.9 | G6PC1 or G6PC3 or G6PC2 | 12101013, 12485600, 1662952, 6291517, 6321405, 6935637 Closed in the default model.
MAR06410 | H+ + lipoamide + pyruvate → CO2 + S-acetyldihydrolipoamide | mitochondria | 1.2.4.1 | (PDHA1 and PDHB) or (PDHA2 and PDHB) | 18032470, 2323578, 2748588
MAR06412 | CoA + S-acetyldihydrolipoamide → acetyl-CoA + dihydrolipoamide | mitochondria | 2.3.1.12 | (DLD and PDHA1 and DLAT and PDHB) or (DLD and DLAT and PDHA2 and PDHB) | 12108679, 14741190
MAR07745 | beta-D-glucose ⇌ glucose | cytosol | 5.1.3.3 | GALM | -
MAR04394 | ATP + glucose → ADP + glucose-6-phosphate + H+ | cytosol | 2.7.1.1, 2.7.1.2, 2.7.1.147 | GCK or HKDC1 or HK1 or ADPGK or HK2 or HK3 | 16906315, 7061426, 7150652, 8717435 Closed in the default model.
MAR07746 | ATP + beta-D-glucose → ADP + beta-D-glucose-6-phosphate + H+ | cytosol | 2.7.1.1, 2.7.1.2 | GCK or HKDC1 or HK1 or HK2 or HK3 | - Closed in the default model.
MAR07747 | ADP + beta-D-glucose → AMP + beta-D-glucose-6-phosphate + H+ | cytosol | 2.7.1.147 | ADPGK | -
MAR08360 | ethanol + H2O2 → acetaldehyde + 2 H2O | peroxisome | 1.11.1.6 | CAT | -
MAR08757 | ethanol + H+ + NADPH + O2 → acetaldehyde + 2 H2O + NADP+ | cytosol | - | CYP2E1 | - Closed in the default model.
Glycerol-3-Phosphate Dehydrogenase (FAD), Mitochondrial | FAD [mitochondria] + sn-glycerol-3-phosphate [cytosol] → DHAP [cytosol] + FADH2 [mitochondria] | several | 1.1.99.5 | GPD2 | 11385633, 8549872 Closed in the default model.
MAR04355 | DHAP + erythrose-4-phosphate → sedoheptulose-1,7-bisphosphate | cytosol | 4.1.2.13 | ALDOC or ALDOB or ALDOA or LOC112694756 | 10214945, 2198022, 4052378, 4084320, 6952783

Genes: ADHFE1, ADH6, PTGR3, ADH1A, ADH7, ADH1B, ADH5, ADH4, ADH1C, AKR1A1, ACSS2, ACSS3, ACSS1, DLD, PDHX, PDHA1, PDHA2, DLAT, PDHB, LDHB, LDHA, UEVLD, LDHC, LDHAL6A, LDHAL6B, ALDH3B1, ALDH3A1, ALDH3B2, ALDH1A3, ALDH3A2, ALDH2, ALDH1B1, ALDH9A1, ALDH7A1, PFKP, PFKL, PFKM, CFAP410, ALDOC, ALDOB, ALDOA, LOC112694756, PKM, TMEM54, PKLR, HCN3, ENO1, ENO3, ENO2, PGAM2, PGAM1, BPGM, PGAM4, CRISP3, PGK1, MIA3, PGK2, ACYP1, ACYP2, GAPDHS, GAPDH, FBP2, FBP1, GPI, TPI1, GCK, HKDC1, HK1, ADPGK, HK2, HK3, PGM1, PGM5, PGM2, G6PC1, G6PC3, G6PC2, GALM, CAT, CYP2E1, GPD2